445971.6 (emmamglass/ProbioticsAndWomensHealth): Drug metabolism - cytochrome P450
Organism: Anaerofustis stercorihominis DSM 17244
3 reactions and 3 genes.
The model file names no subsystems; reactions are grouped by the subsystem or pathway that their identifiers have in BiGG, VMH, KEGG or MetaCyc, so a group may be only a fragment of its pathway.
The model names genes by KEGG entries, such as paa:Paes_1246. These are probably homologs, not this organism's own genes.

- 2-Phenyl-1,3-propanediol monocarbamate + NAD ⇌ 3-Carbamoyl-2-phenylpropionaldehyde + NADH + H+ in the cytosol. 2-phenyl-1,3-propanediol monocarbamate:NAD+ oxidoreductase (EC 1.1.1.1), encoded by paa:Paes_1246 or dat:HRM2_02030 or ttm:Tthe_0864.
- 4-Hydroxy-5-phenyltetrahydro-1,3-oxazin-2-one + NAD → 5-Phenyl-1,3-oxazinane-2,4-dione + NADH + H+ in the cytosol. 4-hydroxy-5-phenyltetrahydro-1,3-oxazin-2-one:NAD+ oxidoreductase (EC 1.1.1.1), encoded by paa:Paes_1246 or dat:HRM2_02030 or ttm:Tthe_0864.
- Aldophosphamide + NADH + H+ ⇌ Alcophosphamide + NAD in the cytosol. alcophosphamide:NAD+ oxidoreductase (EC 1.1.1.1), encoded by paa:Paes_1246 or dat:HRM2_02030 or ttm:Tthe_0864.

Genes: paa:Paes_1246, dat:HRM2_02030, ttm:Tthe_0864